One subsystem of 1261064.4 (emmamglass/Gardnerella_Pangenome), a genome-scale metabolic model of Gardnerella vaginalis JCP8066: 4 reactions and 3 genes.
The model file names no subsystems; reactions are grouped by the subsystem or pathway that their identifiers have in BiGG, VMH, KEGG or MetaCyc, so a group may be only a fragment of its pathway.
Identifiers like sbr:SY1_23010 are KEGG genes, often of other species, which seem to stand in for this genome's matching genes.

1. ATP:riboflavin 5'-phosphotransferase, EC 2.7.1.26
   Riboflavin + ATP ⇌ FMN + ADP  (cytosol)
   Genes: sbr:SY1_23010 or gvg:HMPREF0421_20346

2. ATP:FMN adenylyltransferase, EC 2.7.7.2
   ATP + FMN → FAD + PPi  (cytosol)
   Genes: sbr:SY1_23010 or gvg:HMPREF0421_20346

3. 5-amino-6-(5-phosphoribitylamino)uracil phosphatase, EC 3.1.3.-, 3.1.3.104
   5-Amino-6--5-phosphoribitylaminouracil + H2O → 4--1-D-Ribitylamino-5-aminouracil + Phosphate  (cytosol)
   Genes: clt:CM240_0372

4. FAD nucleotidohydrolase, EC 3.6.1.18, 3.6.1.9
   FAD + H2O → FMN + AMP + 2 H+  (cytosol)

Genes: sbr:SY1_23010, gvg:HMPREF0421_20346, clt:CM240_0372

Subsystem: Riboflavin metabolism